RA5 (SystemsBioinformatics/pub-data): alpha-Linolenic acid metabolism
Organism: Pseudomonas putida KT2440
3 reactions and 5 genes.

reaction | equation | compartment | EC | gene rule | PMID
rxn07681 | Acetyl-CoA + OPC6-CoA <=> CoA + 3-Oxo-OPC8-CoA | system | 2.3.1.16 | PP_3754 or PP_2137 or PP_2051 or PP_0582 or PP_3355 | -
rxn07685 | Acetyl-CoA + OPC4-CoA <=> CoA + 3-Oxo-OPC6-CoA | system | 2.3.1.16 | PP_3754 or PP_2137 or PP_2051 or PP_0582 or PP_3355 | -
rxn07689 | Acetyl-CoA + (+)-7-Isojasmonic acid CoA <=> CoA + 3-Oxo-OPC4-CoA | system | 2.3.1.16 | PP_3754 or PP_2137 or PP_2051 or PP_0582 or PP_3355 | -